Valine, leucine and isoleucine degradation in Roseburia sp. CAG:380
Subsystem of 1262946.0 (lanl/friendlyNets), a genome-scale metabolic model of Roseburia sp. CAG:380. It holds 5 reactions and 3 genes.
The model file names no subsystems; reactions are grouped by the subsystem or pathway that their identifiers have in BiGG, VMH, KEGG or MetaCyc, so a group may be only a fragment of its pathway.

1. Propanoyl-CoA:carbon-dioxide ligase (ADP-forming) (rxn01355_c0), EC 6.4.1.3
   Propionyl-CoA + ATP + H2CO3 → D-methylmalonyl-CoA + ADP + Phosphate + H+  (cytosol)
   Genes: CDC95260.1

2. L-Isoleucine:2-oxoglutarate aminotransferase (rxn01575_c0), EC 2.6.1.42
   L-Isoleucine + 2-Oxoglutarate ⇌ 3MOP + L-Glutamate  (cytosol)
   Genes: CDC96617.1

3. L-Valine:2-oxoglutarate aminotransferase (rxn00903_c0), EC 2.6.1.42, 2.6.1.6
   L-Valine + 2-Oxoglutarate ⇌ L-Glutamate + 3-Methyl-2-oxobutanoate  (cytosol)
   Genes: CDC96617.1

4. L-Leucine:2-oxoglutarate aminotransferase (rxn00806_c0), EC 2.6.1.42, 2.6.1.6, 2.6.1.67
   2-Oxoglutarate + L-Leucine ⇌ 4MOP + L-Glutamate  (cytosol)
   Genes: CDC96617.1

5. acetyl-CoA:propanoyl-CoA 2-C-acetyltransferase (rxn00676_c0), EC 2.3.1.16, 2.3.1.9
   Acetyl-CoA + Propionyl-CoA ⇌ 2-Methylacetoacetyl-CoA + CoA  (cytosol)
   Genes: CDC94051.1

Genes: CDC95260.1, CDC96617.1, CDC94051.1